# RNA degradation - Aquiluna sp. Uisw_065
KEGG pathway aqw03018
Organism: Aquiluna sp. Uisw_065 (Prokaryotes > Bacteria > Actinomycetota > Aquiluna)
Projected from a reference pathway through KEGG orthologs, so not all of it need apply to this organism.
Only part of this genome's gene assignments is listed here.
Class: Genetic Information Processing > Folding, sorting and degradation

The correct processing, quality control and turnover of cellular RNA molecules are critical to many aspects in the expression of genetic information. In eukaryotes, two major pathways of mRNA decay exist and both pathways are initiated by poly(A) shortening of the mRNA. In the 5' to 3' pathway, this is followed by decapping which then permits the 5' to 3' exonucleolytic degradation of transcripts. In the 3' to 5' pathway, the exosome, a large multisubunit complex, plays a key role. The exosome exists in archaeal cells, too. In bacteria, endoribonuclease E, a key enzyme involved in RNA decay and processing, organizes a protein complex called degradosome. RNase E or R interacts with the phosphate-dependent exoribonuclease polynucleotide phosphorylase, DEAD-box helicases, and additional factors in the RNA-degrading complex.

Genes
  rho (ABXT50_01910): transcription termination factor Rho [K03628]
  groL (ABXT50_05235): chaperonin GroEL [K04077; EC 5.6.1.7]
